One subsystem of EMBL GEMs Cardiobacterium valvarum F0432, a genome-scale metabolic model of Cardiobacterium valvarum F0432: 45 reactions and 23 genes.
The model file names no subsystems; reactions are grouped by the subsystem or pathway that their identifiers have in BiGG, VMH, KEGG or MetaCyc, so a group may be only a fragment of its pathway.

1. Acetaldehyde reversible transport
   Acetaldehyde [extracellular space] <-> Acetaldehyde [cytosol]
   Genes: none (spontaneous)

2. L alanine reversible transport via proton symport
   L-Alanine [extracellular space] + H+ [extracellular space] <-> L-Alanine [cytosol] + H+ [cytosol]
   Genes: WP_006984812.1

3. Alanine-Sodium symporter
   L-Alanine [extracellular space] + Sodium [extracellular space] -> L-Alanine [cytosol] + Sodium [cytosol]
   Genes: WP_006984812.1 or WP_006984869.1

4. L arganine reversible transport via proton symport
   L-Arginine [extracellular space] + H+ [extracellular space] -> L-Arginine [cytosol] + H+ [cytosol]

5. L-asparate transport via proton symport (3 H)
   L-Aspartate [extracellular space] + 3 H+ [extracellular space] -> L-Aspartate [cytosol] + 3 H+ [cytosol]
   Genes: WP_040389285.1

6. Benzoate transport (diffusion)
   Benzoate [extracellular space] <-> Benzoate [cytosol]
   Genes: none (spontaneous)

7. Choline transport via proton symport
   Choline [extracellular space] + H+ [extracellular space] <-> Choline [cytosol] + H+ [cytosol]

8. CO2 transporter via diffusion
   CO2 [extracellular space] <-> CO2 [cytosol]
   Genes: none (spontaneous)

9. D lactate transport via proton symport
   H+ [extracellular space] + D-Lactate [extracellular space] <-> H+ [cytosol] + D-Lactate [cytosol]
   Genes: WP_040389063.1

10. Ethanolamine transport via diffusion  extracellular
   Ethanolamine [extracellular space] <-> Ethanolamine [cytosol]

11. Fructose transport via PEP:Pyr PTS (f6p generating)
   Phosphoenolpyruvate [cytosol] + D-Fructose [extracellular space] -> D-Fructose 6-phosphate [cytosol] + Pyruvate [cytosol]
   Genes: WP_006984423.1 and WP_006984424.1 and WP_006984521.1 and WP_006984522.1 and WP_006984523.1

12. Fumarate transport via proton symport (3 H)
   Fumarate [extracellular space] + 3 H+ [extracellular space] -> Fumarate [cytosol] + 3 H+ [cytosol]
   Genes: WP_006984172.1 or WP_040389285.1

13. Glyceraldehyde facilitated diffusion
   D-Glyceraldehyde [extracellular space] <-> D-Glyceraldehyde [cytosol]
   Genes: WP_006984280.1

14. Glycolate transport via proton symport, reversible
   Glycolate [extracellular space] + H+ [extracellular space] <-> Glycolate [cytosol] + H+ [cytosol]
   Genes: WP_040389063.1

15. Glycerol transport via channel
   Glycerol [cytosol] <-> Glycerol [extracellular space]
   Genes: WP_006984280.1

16. Glycine reversible transport via proton symport
   Glycine [extracellular space] + H+ [extracellular space] <-> Glycine [cytosol] + H+ [cytosol]
   Genes: WP_006984812.1

17. Guanine reversible transport via proton symport
   Guanine [extracellular space] + H+ [extracellular space] -> Guanine [cytosol] + H+ [cytosol]
   Genes: WP_006985448.1

18. H2O transport via diffusion
   H2O [extracellular space] <-> H2O [cytosol]
   Genes: none (spontaneous)

19. H2St
   Hydrogen sulfide [extracellular space] <-> Hydrogen sulfide [cytosol]
   Genes: none (spontaneous)

20. Hypoxanthine reversible transport via proton symport
   H+ [extracellular space] + Hypoxanthine [extracellular space] -> H+ [cytosol] + Hypoxanthine [cytosol]
   Genes: WP_006985448.1

21. L-idonate transport via proton symport, reversible, EC 3.6.3
   H+ [extracellular space] + L-Idonate [extracellular space] <-> H+ [cytosol] + L-Idonate [cytosol]
   Genes: WP_006985277.1

22. Indole transport via proton symport, reversible
   H+ [extracellular space] + Indole [extracellular space] <-> H+ [cytosol] + Indole [cytosol]
   Genes: WP_006986770.1

23. L lactate reversible transport via proton symport
   H+ [extracellular space] + L-Lactate [extracellular space] <-> H+ [cytosol] + L-Lactate [cytosol]
   Genes: WP_040389063.1

24. L lysine reversible transport via proton symport
   H+ [extracellular space] + L-Lysine [extracellular space] -> H+ [cytosol] + L-Lysine [cytosol]
   Genes: WP_083826200.1

25. Malate transport via proton symport (3 H)
   3 H+ [extracellular space] + L-Malate [extracellular space] -> 3 H+ [cytosol] + L-Malate [cytosol]
   Genes: WP_040389285.1

26. Alpha ketoglutaratemalate transporter
   2-Oxoglutarate [cytosol] + L-Malate [extracellular space] <-> L-Malate [cytosol] + 2-Oxoglutarate [extracellular space]
   Genes: WP_006986974.1

27. 2 oxoglutarate reversible transport via symport
   2-Oxoglutarate [extracellular space] + H+ [extracellular space] <-> 2-Oxoglutarate [cytosol] + H+ [cytosol]
   Genes: WP_006986220.1

28. Sodium proton antiporter  HNA is 11
   Sodium [cytosol] + H+ [extracellular space] -> H+ [cytosol] + Sodium [extracellular space]
   Genes: WP_006985849.1

29. Sodium proton antiporter (H:NA is 1.5)
   2 Sodium [cytosol] + 3 H+ [extracellular space] -> 3 H+ [cytosol] + 2 Sodium [extracellular space]
   Genes: WP_006985965.1

30. Ammonia reversible transport
   Ammonium [extracellular space] <-> Ammonium [cytosol]
   Genes: none (spontaneous)

31. NMN permease
   NMN [extracellular space] -> NMN [cytosol]

32. NO transport (diffusion)
   Nitric oxide [extracellular space] <-> Nitric oxide [cytosol]

33. O2 transport  diffusion
   O2 [extracellular space] <-> O2 [cytosol]
   Genes: none (spontaneous)

34. Phosphate reversible transport via symport
   H+ [extracellular space] + Phosphate [extracellular space] <-> H+ [cytosol] + Phosphate [cytosol]
   Genes: WP_006985645.1

35. Pantothenate reversible transport via proton symport
   H+ [extracellular space] + (R)-Pantothenate [extracellular space] <-> H+ [cytosol] + (R)-Pantothenate [cytosol]

36. Na+/Proline-L symporter
   Sodium [extracellular space] + L-Proline [extracellular space] -> Sodium [cytosol] + L-Proline [cytosol]
   Genes: WP_006984442.1

37. L-serine via sodium symport
   Sodium [extracellular space] + L-Serine [extracellular space] -> Sodium [cytosol] + L-Serine [cytosol]
   Genes: WP_006984226.1

38. Spermidine transport out via proton antiport
   Spermidine [cytosol] + H+ [extracellular space] -> H+ [cytosol] + Spermidine [extracellular space]

39. Succintate transport via proton symport (3 H)
   3 H+ [extracellular space] + Succinate [extracellular space] -> 3 H+ [cytosol] + Succinate [cytosol]
   Genes: WP_040389285.1

40. Succinate transport via proton symport
   H+ [extracellular space] + Succinate [extracellular space] <-> H+ [cytosol] + Succinate [cytosol]
   Genes: WP_006986220.1

41. Thiamine transport in via proton symport
   H+ [extracellular space] + Thiamin [extracellular space] -> H+ [cytosol] + Thiamin [cytosol]

42. L-threonine  via sodium symport
   Sodium [extracellular space] + L-Threonine [extracellular space] -> Sodium [cytosol] + L-Threonine [cytosol]
   Genes: WP_006984226.1

43. Uracil transport via facilated diffusion
   Uracil [extracellular space] <-> Uracil [cytosol]
   Genes: WP_040389052.1

44. Urea transport via facilitate diffusion
   Urea [extracellular space] <-> Urea [cytosol]
   Genes: WP_006984280.1

45. Xanthosine transport in via proton symport
   H+ [extracellular space] + Xanthosine [extracellular space] <-> H+ [cytosol] + Xanthosine [cytosol]

Genes: WP_006986974.1, WP_006986220.1, WP_006984812.1, WP_006984869.1, WP_040389285.1, WP_040389063.1, WP_006984423.1, WP_006984424.1, WP_006984521.1, WP_006984522.1, WP_006984523.1, WP_006984172.1, WP_006984280.1, WP_006985448.1, WP_006985277.1, WP_006986770.1, WP_083826200.1, WP_006985849.1, WP_006985965.1, WP_006985645.1, WP_006984442.1, WP_006984226.1, WP_040389052.1

Subsystem: Transport, extracellular